# Cardiolipin Biosynthesis CL(20:4(5Z,8Z,11Z,14Z)/14:0/22:5(7Z,10Z,13Z,16Z,19Z)/22:5(7Z,10Z,13Z,16Z,19Z)) (SMP0672624)

Organism: Rattus norvegicus
Category: Metabolite Pathway / Metabolic

## Summary
Cardiolipin (CL) is an important component of the inner mitochondrial membrane where it constitutes about 20% of the total lipid composition. It is essential for the optimal function of numerous enzymes that are involved in mitochondrial energy metabolism (Wikipedia). Cardiolipin biosynthesis occurs mainly in the mitochondria, but there also exists an alternative synthesis route for CDP-diacylglycerol that takes place in the endoplasmic reticulum. This second route may supplement this pathway. All membrane-localized enzymes are coloured dark green in the image. First, dihydroxyacetone phosphate (or glycerone phosphate) from glycolysis is used by the cytosolic enzyme glycerol-3-phosphate dehydrogenase [NAD(+)] to synthesize sn-glycerol 3-phosphate. Second, the mitochondrial outer membrane enzyme glycerol-3-phosphate acyltransferase esterifies an acyl-group to the sn-1 position of sn-glycerol 3-phosphate to form 1-acyl-sn-glycerol 3-phosphate (lysophosphatidic acid or LPA). Third, the enzyme 1-acyl-sn-glycerol-3-phosphate acyltransferase converts LPA into phosphatidic acid (PA or 1,2-diacyl-sn-glycerol 3-phosphate) by esterifying an acyl-group to the sn-2 position of the glycerol backbone. PA is then transferred to the inner mitochondrial membrane to continue cardiolipin synthesis. Fourth, magnesium-dependent phosphatidate cytidylyltransferase catalyzes the conversion of PA into CDP-diacylglycerol. Fifth, CDP-diacylglycerol--glycerol-3-phosphate 3-phosphatidyltransferase synthesizes phosphatidylglycerophosphate (PGP). Sixth, phosphatidylglycerophosphatase and protein-tyrosine phosphatase dephosphorylates PGP to form phosphatidylglycerol (PG). Last, cardiolipin synthase catalyzes the synthesis of cardiolipin by transferring a phosphatidyl group from a second CDP-diacylglycerol to PG. It requires a divalent metal cation cofactor.

## References
PMID 15057822, PMID 22673903, PMID 15489334, PMID 15632090